Metabolic pathways - Halorussus salilacus (part 3 of 5)
KEGG pathway hayc01100
Organism: Halorussus salilacus (Prokaryotes > Archaea > Methanobacteriota > Halorussus)
Derived from the reference map by orthology, which does not show that the pathway is active here.

[Menaquinone biosynthesis, chorismate (+ polyprenyl-PP) => menaquinol (module M00116, partly present)]
6) 2-Succinylbenzoyl-CoA <=> 1,4-Dihydroxy-2-naphthoyl-CoA. 2-Succinylbenzoyl-CoA <=> 1,4-Dihydroxy-2-naphthoyl-CoA + H2O (R07263, EC 4.1.3.36). Catalysed by naphthoate synthase: NGM10_01740.
7) 1,4-Dihydroxy-2-naphthoyl-CoA <=> 1,4-Dihydroxy-2-naphthoate. Reaction R07262. No gene is listed for this step.
8) 1,4-Dihydroxy-2-naphthoate + all-trans-Polyprenyl diphosphate <=> Demethylmenaquinol. all-trans-Polyprenyl diphosphate + 1,4-Dihydroxy-2-naphthoate <=> Demethylmenaquinol + Diphosphate + CO2 (R10757, EC 2.5.1.74). Catalysed by 1,4-dihydroxy-2-naphthoate polyprenyltransferase: NGM10_01720.
9) Demethylmenaquinol <=> Menaquinol. Reaction R09736. No gene is listed for this step.

[Shikimate pathway, phosphoenolpyruvate + erythrose-4P => chorismate (module M00022, partly present)]
1) Phosphoenolpyruvate + D-Erythrose 4-phosphate <=> 2-Dehydro-3-deoxy-D-arabino-heptonate 7-phosphate. Reaction R01826. No gene is listed for this step.
2) 2-Dehydro-3-deoxy-D-arabino-heptonate 7-phosphate <=> 3-Dehydroquinate. Reaction R03083. No gene is listed for this step.
3) 3-Dehydroquinate <=> 3-Dehydroshikimate. 3-Dehydroquinate <=> 3-Dehydroshikimate + H2O (R03084, EC 4.2.1.10). Catalysed by 3-dehydroquinate dehydratase I: NGM10_05215.
4) 3-Dehydroshikimate <=> Shikimate. Shikimate + NADP+ <=> 3-Dehydroshikimate + NADPH + H+ (R02413, EC 1.1.1.25). Catalysed by shikimate dehydrogenase: NGM10_05080, aroE (NGM10_17550).
5) Shikimate <=> Shikimate 3-phosphate. ATP + Shikimate <=> ADP + Shikimate 3-phosphate (R02412, EC 2.7.1.71). Catalysed by shikimate kinase: NGM10_00330.
6) Shikimate 3-phosphate <=> 5-O-(1-Carboxyvinyl)-3-phosphoshikimate. Phosphoenolpyruvate + Shikimate 3-phosphate <=> Orthophosphate + 5-O-(1-Carboxyvinyl)-3-phosphoshikimate (R03460, EC 2.5.1.19). Catalysed by 3-phosphoshikimate 1-carboxyvinyltransferase: aroA (NGM10_00125).
7) 5-O-(1-Carboxyvinyl)-3-phosphoshikimate <=> Chorismate. 5-O-(1-Carboxyvinyl)-3-phosphoshikimate <=> Chorismate + Orthophosphate (R01714, EC 4.2.3.5). Catalysed by chorismate synthase: aroC (NGM10_00115).

[NAD biosynthesis, aspartate => quinolinate => NAD (module M00115, partly present)]
1) L-Aspartate <=> Iminoaspartate. L-Aspartate + Oxygen <=> Iminoaspartate + Hydrogen peroxide (R00481, EC 1.4.3.16). Catalysed by L-aspartate oxidase: NGM10_12965.
2) Iminoaspartate <=> Quinolinate. Quinolinate + 2 H2O + Orthophosphate <=> Iminoaspartate + Glycerone phosphate (R04292, EC 2.5.1.72). Catalysed by quinolinate synthase: nadA (NGM10_12960).
3) Quinolinate <=> Nicotinate D-ribonucleotide. Nicotinate D-ribonucleotide + Diphosphate + CO2 <=> Quinolinate + 5-Phospho-alpha-D-ribose 1-diphosphate (R03348, EC 2.4.2.19). Catalysed by nicotinate-nucleotide pyrophosphorylase (carboxylating): nadC (NGM10_12970).
4) Nicotinate D-ribonucleotide <=> Deamino-NAD+. ATP + Nicotinate D-ribonucleotide <=> Diphosphate + Deamino-NAD+ (R03005, EC 2.7.7.1). Catalysed by nicotinamide-nucleotide adenylyltransferase: NGM10_04280, NGM10_17595.
5) Deamino-NAD+ <=> NAD+. ATP + Deamino-NAD+ + Ammonia <=> AMP + Diphosphate + NAD+ (R00189, EC 6.3.1.5). Catalysed by NAD+ synthase: NGM10_10740.

[Semi-phosphorylative Entner-Doudoroff pathway, gluconate/galactonate => glycerate-3P (module M00633, partly present)]
1) D-Gluconic acid <=> 2-Dehydro-3-deoxy-D-gluconate. D-Gluconic acid <=> 2-Dehydro-3-deoxy-D-gluconate + H2O (R01538, EC 4.2.1.140). Catalysed by gluconate/galactonate dehydratase: NGM10_04450.
2) 2-Dehydro-3-deoxy-D-gluconate <=> 2-Dehydro-3-deoxy-6-phospho-D-gluconate. ATP + 2-Dehydro-3-deoxy-D-gluconate <=> ADP + 2-Dehydro-3-deoxy-6-phospho-D-gluconate (R01541, EC 2.7.1.178). Catalysed by 2-dehydro-3-deoxyglucono/galactono-kinase: NGM10_06805.
3) 2-Dehydro-3-deoxy-6-phospho-D-gluconate <=> D-Glyceraldehyde 3-phosphate + Pyruvate. Reaction R05605. No gene is listed for this step.
4) New starting compound: D-Galactonate <=> 2-Dehydro-3-deoxy-D-galactonate. D-Galactonate <=> 2-Dehydro-3-deoxy-D-galactonate + H2O (R03033, EC 4.2.1.140, 4.2.1.6). Catalysed by galactonate dehydratase: dgoD (NGM10_16285); gluconate/galactonate dehydratase: NGM10_04450.
5) 2-Dehydro-3-deoxy-D-galactonate <=> 2-Dehydro-3-deoxy-6-phospho-D-galactonate. Reaction R03387. No gene is listed for this step.
6) 2-Dehydro-3-deoxy-6-phospho-D-galactonate <=> D-Glyceraldehyde 3-phosphate. Reaction R01064. No gene is listed for this step.
7) D-Glyceraldehyde 3-phosphate <=> 3-Phospho-D-glycerate. D-Glyceraldehyde 3-phosphate + NADP+ + H2O <=> 3-Phospho-D-glycerate + NADPH + H+ (R01058, EC 1.2.1.90). Catalysed by glyceraldehyde-3-phosphate dehydrogenase [NAD(P)+]: NGM10_01350. Alternatively: D-Glyceraldehyde 3-phosphate + NAD+ + H2O <=> 3-Phospho-D-glycerate + NADH + H+ (R10860, EC 1.2.1.90). Catalysed by glyceraldehyde-3-phosphate dehydrogenase [NAD(P)+]: NGM10_01350.

[Riboflavin biosynthesis, fungi, GTP => riboflavin/FMN/FAD (module M00911, partly present)]
1) GTP <=> 2,5-Diamino-6-(5-phospho-D-ribosylamino)pyrimidin-4(3H)-one. Reaction R00425. No gene is listed for this step.
2) 2,5-Diamino-6-(5-phospho-D-ribosylamino)pyrimidin-4(3H)-one => 2,5-Diamino-6-(5-phospho-D-ribitylamino)pyrimidin-4(3H)-one. 2,5-Diamino-6-(5-phospho-D-ribosylamino)pyrimidin-4(3H)-one + NADH + H+ <=> 2,5-Diamino-6-(5-phospho-D-ribitylamino)pyrimidin-4(3H)-one + NAD+ (R09375, EC 1.1.1.302). Catalysed by 2,5-diamino-6-(ribosylamino)-4(3H)-pyrimidinone 5'-phosphate reductase: NGM10_00380. Alternatively: 2,5-Diamino-6-(5-phospho-D-ribosylamino)pyrimidin-4(3H)-one + NADPH + H+ <=> 2,5-Diamino-6-(5-phospho-D-ribitylamino)pyrimidin-4(3H)-one + NADP+ (R09376, EC 1.1.1.302). Catalysed by 2,5-diamino-6-(ribosylamino)-4(3H)-pyrimidinone 5'-phosphate reductase: NGM10_00380.
3) 2,5-Diamino-6-(5-phospho-D-ribitylamino)pyrimidin-4(3H)-one <=> 5-Amino-6-(5'-phospho-D-ribitylamino)uracil. Reaction R09377. No gene is listed for this step.
4) 5-Amino-6-(5'-phospho-D-ribitylamino)uracil <=> 5-Amino-6-(1-D-ribitylamino)uracil. Reaction R07280. No gene is listed for this step.
5) New starting compound: D-Ribulose 5-phosphate <=> L-3,4-Dihydroxybutan-2-one 4-phosphate. D-Ribulose 5-phosphate <=> L-3,4-Dihydroxybutan-2-one 4-phosphate + Formate (R07281, EC 4.1.99.12). Catalysed by 3,4-dihydroxy 2-butanone 4-phosphate synthase: ribB (NGM10_09120).
6) 5-Amino-6-(1-D-ribitylamino)uracil + L-3,4-Dihydroxybutan-2-one 4-phosphate <=> 6,7-Dimethyl-8-(D-ribityl)lumazine. 5-Amino-6-(1-D-ribitylamino)uracil + L-3,4-Dihydroxybutan-2-one 4-phosphate <=> 6,7-Dimethyl-8-(D-ribityl)lumazine + 2 H2O + Orthophosphate (R04457, EC 2.5.1.78). Catalysed by 6,7-dimethyl-8-ribityllumazine synthase: ribH (NGM10_03285).
7) 6,7-Dimethyl-8-(D-ribityl)lumazine <=> Riboflavin. 2 6,7-Dimethyl-8-(D-ribityl)lumazine <=> Riboflavin + 5-Amino-6-(1-D-ribitylamino)uracil (R00066, EC 2.5.1.9). Catalysed by riboflavin synthase: NGM10_06235.
8) Riboflavin <=> FMN. Reaction R00549. No gene is listed for this step.
9) FMN <=> FAD. ATP + FMN <=> Diphosphate + FAD (R00161, EC 2.7.7.2). Catalysed by FAD synthetase: NGM10_03590.

[Pentose bisphosphate pathway (nucleoside degradation), archaea, nucleoside/NMP => 3-PGA/glycerone phosphate (module M00968, partly present)]
1) Uridine <=> alpha-D-Ribose 1-phosphate. Uridine + Orthophosphate <=> Uracil + alpha-D-Ribose 1-phosphate (R01876, EC 2.4.2.3). Catalysed by uridine phosphorylase: NGM10_03305.
2) New starting compound: Guanosine <=> alpha-D-Ribose 1-phosphate. Guanosine + Orthophosphate <=> Guanine + alpha-D-Ribose 1-phosphate (R02147, EC 2.4.2.15). Catalysed by guanosine phosphorylase: NGM10_11185.
3) alpha-D-Ribose 1-phosphate <=> D-Ribose 1,5-bisphosphate. alpha-D-Ribose 1-phosphate + ATP <=> D-Ribose 1,5-bisphosphate + ADP (R13089, EC 2.7.1.239). Catalysed by alpha-D-ribose-1-phosphate 5-kinase (ATP): NGM10_11200.
4) New starting compound: AMP <=> D-Ribose 1,5-bisphosphate. Reaction R10836. No gene is listed for this step.
5) New starting compound: CMP <=> D-Ribose 1,5-bisphosphate. Reaction R10837. No gene is listed for this step.
6) New starting compound: UMP <=> D-Ribose 1,5-bisphosphate. Reaction R10838. No gene is listed for this step.
7) D-Ribose 1,5-bisphosphate <=> D-Ribulose 1,5-bisphosphate (R10555, EC 5.3.1.29). Catalysed by ribose 1,5-bisphosphate isomerase: NGM10_11220.
8) D-Ribulose 1,5-bisphosphate <=> 3-Phospho-D-glycerate. Reaction R03140. No gene is listed for this step.
9) From the product of step 7: D-Ribulose 1,5-bisphosphate <=> D-Ribulose 1-phosphate. Reaction R13090. No gene is listed for this step.
10) D-Ribulose 1-phosphate <=> Glycerone phosphate. D-Ribulose 1-phosphate <=> Glycerone phosphate + Glycolaldehyde (R12696, EC 4.1.2.-). Catalysed by ribulose 1-phosphate aldolase: NGM10_08335.

[Methylcitrate cycle (module M00982, partly present)]
1) Oxaloacetate + Propanoyl-CoA <=> 2-Methylcitrate. 2-Methylcitrate + CoA <=> Propanoyl-CoA + Oxaloacetate + H2O (R00931, EC 2.3.3.5). Catalysed by 2-methylcitrate synthase: NGM10_08160.
2) 2-Methylcitrate <=> 2-Methyl-trans-aconitate. Reaction R11263. No gene is listed for this step.
3) 2-Methyl-trans-aconitate <=> (Z)-But-2-ene-1,2,3-tricarboxylate. Reaction R11264. No gene is listed for this step.
4) (Z)-But-2-ene-1,2,3-tricarboxylate <=> (2S,3R)-3-Hydroxybutane-1,2,3-tricarboxylate. (2S,3R)-3-Hydroxybutane-1,2,3-tricarboxylate <=> (Z)-But-2-ene-1,2,3-tricarboxylate + H2O (R04425, EC 4.2.1.99). Catalysed by aconitate hydratase A / 2-methylisocitrate dehydratase: NGM10_07435, acnA.
5) (2S,3R)-3-Hydroxybutane-1,2,3-tricarboxylate <=> Succinate. Reaction R00409. No gene is listed for this step.
6) Succinate <=> Fumarate. Reaction R02164 (NGM10_15275, NGM10_15270, sdhC, NGM10_15265), as in step 8 of module M00009.
7) Fumarate <=> (S)-Malate. Reaction R01082 (NGM10_02285), as in step 9 of module M00009.
8) (S)-Malate <=> Oxaloacetate. Reaction R00342 (NGM10_08560), as in step 10 of module M00009.

[Lysine biosynthesis, mediated by LysW, 2-aminoadipate => lysine (module M00031, partly present)]
1) L-2-Aminoadipate <=> LysW-gamma-L-alpha-aminoadipate. Reaction R09775. No gene is listed for this step.
2) LysW-gamma-L-alpha-aminoadipate <=> LysW-gamma-L-alpha-aminoadipyl 6-phosphate. LysW-gamma-L-alpha-aminoadipate + ATP <=> LysW-gamma-L-alpha-aminoadipyl 6-phosphate + ADP (R09776, EC 2.7.2.17). Catalysed by [amino group carrier protein]-L-2-aminoadipate/L-glutamate 6-kinase: NGM10_09010.
3) LysW-gamma-L-alpha-aminoadipyl 6-phosphate <=> LysW-gamma-L-alpha-aminoadipate 6-semialdehyde. LysW-gamma-L-alpha-aminoadipyl 6-phosphate + NADPH + H+ <=> LysW-gamma-L-alpha-aminoadipate 6-semialdehyde + NADP+ + Orthophosphate (R09777, EC 1.2.1.103). Catalysed by [amino group carrier protein]-6-phospho-L-2-aminoadipate/5-phospho-L-glutamate reductase: argC.
4) LysW-gamma-L-alpha-aminoadipate 6-semialdehyde <=> LysW-gamma-L-lysine. LysW-gamma-L-alpha-aminoadipate 6-semialdehyde + L-Glutamate <=> LysW-gamma-L-lysine + 2-Oxoglutarate (R09778, EC 2.6.1.118). Catalysed by [amino-group carrier protein]-gamma-(L-lysyl/L-ornithyl)-L-glutamate aminotransferase: NGM10_09005.
5) LysW-gamma-L-lysine <=> L-Lysine. LysW-gamma-L-lysine + H2O <=> L-Lysine + alpha-Aminoadipate carrier protein LysW (R09779, EC 3.5.1.130). Catalysed by [amino group carrier protein]-lysine/ornithine hydrolase: NGM10_09000.

[Pyrimidine degradation, uracil => beta-alanine, thymine => 3-aminoisobutanoate (module M00046, partly present)]
1) Uracil <=> 5,6-Dihydrouracil. Reaction R00978 or R00977. No gene is listed for this step.
2) 5,6-Dihydrouracil <=> 3-Ureidopropionate. 5,6-Dihydrouracil + H2O <=> 3-Ureidopropionate (R02269, EC 3.5.2.2). Catalysed by dihydropyrimidinase: NGM10_16105.
3) 3-Ureidopropionate <=> beta-Alanine. 3-Ureidopropionate + H2O <=> beta-Alanine + CO2 + Ammonia (R00905, EC 3.5.1.6). Catalysed by beta-ureidopropionase / N-carbamoyl-L-amino-acid hydrolase: NGM10_16835.
4) New starting compound: Thymine <=> (R)-5,6-Dihydrothymine. Reaction R01415 or R11026. No gene is listed for this step.
5) (R)-5,6-Dihydrothymine <=> (R)-3-Ureidoisobutyrate. (R)-5,6-Dihydrothymine + H2O <=> (R)-3-Ureidoisobutyrate (R03055, EC 3.5.2.2). Catalysed by dihydropyrimidinase: NGM10_16105.
6) (R)-3-Ureidoisobutyrate <=> (R)-3-Amino-2-methylpropanoate. (R)-3-Ureidoisobutyrate + H2O <=> (R)-3-Amino-2-methylpropanoate + CO2 + Ammonia (R04666, EC 3.5.1.6). Catalysed by beta-ureidopropionase / N-carbamoyl-L-amino-acid hydrolase: NGM10_16835.

[Guanine ribonucleotide biosynthesis, IMP => GDP,GTP (module M00050, partly present)]
1) IMP <=> Xanthosine 5'-phosphate. IMP + NAD+ + H2O <=> Xanthosine 5'-phosphate + NADH + H+ (R01130, EC 1.1.1.205). Catalysed by IMP dehydrogenase: guaB (NGM10_00950).
2) Xanthosine 5'-phosphate <=> GMP. ATP + Xanthosine 5'-phosphate + Ammonia <=> AMP + Diphosphate + GMP (R01230, EC 6.3.5.2). Catalysed by GMP synthase (glutamine-hydrolysing): NGM10_07670, guaA (NGM10_10990). Alternatively: ATP + Xanthosine 5'-phosphate + L-Glutamine + H2O <=> AMP + Diphosphate + GMP + L-Glutamate (R01231, EC 6.3.5.2). Catalysed by GMP synthase (glutamine-hydrolysing): NGM10_07670, guaA.
3) GMP <=> GDP. Reaction R00332. No gene is listed for this step.
4) GDP <=> GTP. ATP + GDP <=> ADP + GTP (R00330, EC 2.7.4.6). Catalysed by nucleoside-diphosphate kinase: ndk.

[Phenylalanine biosynthesis, chorismate => phenylpyruvate => phenylalanine (module M00024, partly present)]
1) Chorismate <=> Prephenate (R01715, EC 5.4.99.5). Catalysed by chorismate mutase: NGM10_00325.
2) Prephenate <=> Phenylpyruvate. Prephenate <=> Phenylpyruvate + H2O + CO2 (R01373, EC 4.2.1.51). Catalysed by prephenate dehydratase: pheA (NGM10_08265).
3) Phenylpyruvate <=> L-Phenylalanine. L-Phenylalanine + 2-Oxoglutarate <=> Phenylpyruvate + L-Glutamate (R00694, EC 2.6.1.1, 2.6.1.9). Catalysed by aspartate aminotransferase: NGM10_01745, NGM10_03290, NGM10_03725; histidinol-phosphate aminotransferase: hisC.

[Tyrosine biosynthesis, chorismate => HPP => tyrosine (module M00025, partly present)]
1) Chorismate <=> Prephenate. Reaction R01715 (NGM10_00325), as in step 1 of module M00024.
2) Prephenate <=> 3-(4-Hydroxyphenyl)pyruvate. Prephenate + NAD+ <=> 3-(4-Hydroxyphenyl)pyruvate + CO2 + NADH + H+ (R01728, EC 1.3.1.12). Catalysed by prephenate dehydrogenase: NGM10_00180.
3) 3-(4-Hydroxyphenyl)pyruvate <=> L-Tyrosine. L-Tyrosine + 2-Oxoglutarate <=> 3-(4-Hydroxyphenyl)pyruvate + L-Glutamate (R00734, EC 2.6.1.1, 2.6.1.9). Catalysed by aspartate aminotransferase: NGM10_01745, NGM10_03290, NGM10_03725; histidinol-phosphate aminotransferase: hisC.

[GABA (gamma-Aminobutyrate) shunt (module M00027, partly present)]
1) L-Glutamate <=> 4-Aminobutanoate. Reaction R00261. No gene is listed for this step.
2) 4-Aminobutanoate <=> Succinate semialdehyde. 4-Aminobutanoate + 2-Oxoglutarate <=> Succinate semialdehyde + L-Glutamate (R01648, EC 2.6.1.19). Catalysed by 4-aminobutyrate aminotransferase: NGM10_13520.
3) Succinate semialdehyde <=> Succinate. Succinate semialdehyde + NAD+ + H2O <=> Succinate + NADH + H+ (R00713, EC 1.2.1.16). Catalysed by succinate-semialdehyde dehydrogenase / glutarate-semialdehyde dehydrogenase: NGM10_16980, NGM10_18070. Alternatively: Succinate semialdehyde + NADP+ + H2O <=> Succinate + NADPH + H+ (R00714, EC 1.2.1.16, 1.2.1.79). Catalysed by succinate-semialdehyde dehydrogenase / glutarate-semialdehyde dehydrogenase: NGM10_16980, NGM10_18070.

[Methionine degradation (module M00035, partly present)]
1) L-Methionine <=> S-Adenosyl-L-methionine. Orthophosphate + Diphosphate + S-Adenosyl-L-methionine <=> ATP + L-Methionine + H2O (R00177, EC 2.5.1.6). Catalysed by S-adenosylmethionine synthetase: NGM10_00205, NGM10_17555.
2) S-Adenosyl-L-methionine <=> S-Adenosyl-L-homocysteine. S-Adenosyl-L-methionine + DNA cytosine <=> S-Adenosyl-L-homocysteine + 5-Methylcytosine in DNA (R04858, EC 2.1.1.37). Catalysed by DNA (cytosine-5)-methyltransferase 1: NGM10_03130, NGM10_04575.
3) S-Adenosyl-L-homocysteine <=> L-Homocysteine. S-Adenosyl-L-homocysteine + H2O <=> Adenosine + L-Homocysteine (R00192, EC 3.13.2.1). Catalysed by adenosylhomocysteinase: NGM10_10335.
4) L-Serine + L-Homocysteine <=> L-Cystathionine. Reaction R01290. No gene is listed for this step.

[Pentose phosphate pathway, oxidative phase, glucose-6P => ribulose-5P (module M00006, partly present)]
1) beta-D-Glucose 6-phosphate <=> D-Glucono-1,5-lactone 6-phosphate. beta-D-Glucose 6-phosphate + NAD+ <=> D-Glucono-1,5-lactone 6-phosphate + NADH + H+ (R10907, EC 1.1.1.388). Catalysed by NAD+ dependent glucose-6-phosphate dehydrogenase: NGM10_00575, NGM10_07300.
2) D-Glucono-1,5-lactone 6-phosphate <=> 6-Phospho-D-gluconate. Reaction R02035. No gene is listed for this step.
3) 6-Phospho-D-gluconate <=> D-Ribulose 5-phosphate. 6-Phospho-D-gluconate + NADP+ <=> D-Ribulose 5-phosphate + CO2 + NADPH + H+ (R01528, EC 1.1.1.44). Catalysed by 6-phosphogluconate dehydrogenase: gnd (NGM10_06695). Alternatively: 6-Phospho-D-gluconate + NAD+ <=> D-Ribulose 5-phosphate + CO2 + NADH + H+ (R10221, EC 1.1.1.343). Catalysed by 6-phosphogluconate dehydrogenase: gnd.

[Betaine degradation, bacteria, betaine => pyruvate (module M00975, partly present)]
1) Betaine <=> N,N-Dimethylglycine. Reaction R13016. No gene is listed for this step.
2) N,N-Dimethylglycine <=> Sarcosine. Reaction R01564 or R01565 or R13028. No gene is listed for this step.
3) Sarcosine <=> Glycine. Sarcosine + H2O + Oxygen <=> Glycine + Formaldehyde + Hydrogen peroxide (R00610, EC 1.5.3.1). Catalysed by sarcosine oxidase: solA (NGM10_09265).
4) Glycine <=> L-Serine. Reaction R00945 (NGM10_14265), as in step 1 of module M00140.
5) L-Serine <=> Pyruvate. L-Serine <=> Pyruvate + Ammonia (R00220, EC 4.3.1.19). Catalysed by threonine dehydratase: ilvA (NGM10_08190), ilvA (NGM10_08295), NGM10_15950.

[Thiamine salvage pathway, HMP/HET => TMP (module M00899, partly present)]
1) 5-(2-Hydroxyethyl)-4-methylthiazole <=> 4-Methyl-5-(2-phosphooxyethyl)thiazole. Reaction R04448. No gene is listed for this step.
2) New starting compound: 4-Amino-5-hydroxymethyl-2-methylpyrimidine <=> 4-Amino-2-methyl-5-(phosphooxymethyl)pyrimidine. ATP + 4-Amino-5-hydroxymethyl-2-methylpyrimidine <=> ADP + 4-Amino-2-methyl-5-(phosphooxymethyl)pyrimidine (R03471, EC 2.7.1.49). Catalysed by hydroxymethylpyrimidine kinase / phosphomethylpyrimidine kinase / thiamine-phosphate diphosphorylase: thiD.
3) 4-Amino-2-methyl-5-(phosphooxymethyl)pyrimidine <=> 4-Amino-5-hydroxymethyl-2-methylpyrimidine diphosphate. Reaction R04509 (thiD), as in step 4 of module M00896.
4) 4-Amino-5-hydroxymethyl-2-methylpyrimidine diphosphate + 4-Methyl-5-(2-phosphooxyethyl)thiazole <=> Thiamin monophosphate. 4-Amino-5-hydroxymethyl-2-methylpyrimidine diphosphate + 4-Methyl-5-(2-phosphooxyethyl)thiazole <=> Diphosphate + Thiamin monophosphate (R03223, EC 2.5.1.3). Catalysed by hydroxymethylpyrimidine kinase / phosphomethylpyrimidine kinase / thiamine-phosphate diphosphorylase: thiD.

[UDP-GalNAc biosynthesis, Fru-6P => UDP-GalNAc (module M01002, partly present)]
1) D-Fructose 6-phosphate <=> D-Glucosamine 6-phosphate. Reaction R00768 (glmS), as in step 1 of module M00909.
2) D-Glucosamine 6-phosphate <=> D-Galactosamine 6-phosphate. Reaction R12220. No gene is listed for this step.
3) D-Galactosamine 6-phosphate <=> alpha-D-Galactosamine 1-phosphate. Reaction R12221. No gene is listed for this step.
4) alpha-D-Galactosamine 1-phosphate <=> N-Acetyl-alpha-D-galactosamine 1-phosphate. Acetyl-CoA + alpha-D-Galactosamine 1-phosphate <=> CoA + N-Acetyl-alpha-D-galactosamine 1-phosphate (R12242, EC 2.3.1.276). Catalysed by UDP-N-acetylglucosamine diphosphorylase / glucose-1-phosphate thymidylyltransferase / UDP-N-acetylgalactosamine diphosphorylase / glucosamine-1-phosphate N-acetyltransferase / galactosamine-1-phosphate N-acetyltransferase: NGM10_01105, NGM10_15470.
5) N-Acetyl-alpha-D-galactosamine 1-phosphate <=> UDP-N-acetyl-D-galactosamine. UTP + N-Acetyl-alpha-D-galactosamine 1-phosphate <=> Diphosphate + UDP-N-acetyl-D-galactosamine (R10183, EC 2.7.7.83). Catalysed by UDP-N-acetylglucosamine diphosphorylase / glucose-1-phosphate thymidylyltransferase / UDP-N-acetylgalactosamine diphosphorylase / glucosamine-1-phosphate N-acetyltransferase / galactosamine-1-phosphate N-acetyltransferase: NGM10_01105, NGM10_15470.

[Serine biosynthesis, glycerate-3P => serine (module M00020, partly present)]
1) 3-Phospho-D-glycerate <=> 3-Phosphonooxypyruvate. 3-Phospho-D-glycerate + NAD+ <=> 3-Phosphonooxypyruvate + NADH + H+ (R01513, EC 1.1.1.95). Catalysed by D-3-phosphoglycerate dehydrogenase / 2-oxoglutarate reductase: serA (NGM10_08940).
2) 3-Phosphonooxypyruvate <=> O-Phospho-L-serine. Reaction R04173. No gene is listed for this step.
3) O-Phospho-L-serine <=> L-Serine. O-Phospho-L-serine + H2O <=> L-Serine + Orthophosphate (R00582, EC 3.1.3.3). Catalysed by phosphoserine phosphatase: serB (NGM10_09800).

[Polyamine biosynthesis, arginine => agmatine => putrescine => spermidine (module M00133, partly present)]
1) L-Arginine <=> Agmatine. L-Arginine <=> Agmatine + CO2 (R00566, EC 4.1.1.19). Catalysed by arginine decarboxylase: NGM10_12345.
2) Agmatine <=> Putrescine. Agmatine + H2O <=> Putrescine + Urea (R01157, EC 3.5.3.11). Catalysed by agmatinase: speB (NGM10_12125).
3) New starting compound: S-Adenosyl-L-methionine <=> S-Adenosylmethioninamine. Reaction R00178. No gene is listed for this step.
4) S-Adenosylmethioninamine + Putrescine <=> Spermidine. Reaction R01920. No gene is listed for this step.

[Lipoic acid biosynthesis, plants and bacteria, octanoyl-ACP => dihydrolipoyl-E2/H (module M00881, partly present)]
1) Octanoyl-[acp] <=> [Lipoyl-carrier protein E2]-N6-octanoyl-L-lysine. Reaction R12427. No gene is listed for this step.
2) [Lipoyl-carrier protein E2]-N6-octanoyl-L-lysine <=> Enzyme N6-(dihydrolipoyl)lysine. [Lipoyl-carrier protein E2]-N6-octanoyl-L-lysine + [Fe-S] cluster scaffold protein carrying a [4Fe-4S]2+ cluster + 2 S-Adenosyl-L-methionine + 2 Reduced [2Fe-2S] ferredoxin + 8 H+ <=> Enzyme N6-(dihydrolipoyl)lysine + [Fe-S] cluster scaffold protein + 2 Hydrogen sulfide + 4 Fe2+ + 2 L-Methionine + 2 5'-Deoxyadenosine + 2 Oxidized [2Fe-2S] ferredoxin (R12423, EC 2.8.1.8). Catalysed by lipoyl synthase: lipA (NGM10_08325).
3) From the substrate of step 1: Octanoyl-[acp] <=> [Glycine cleavage system H]-N6-octanoyl-L-lysine. Reaction R12428. No gene is listed for this step.
4) [Glycine cleavage system H]-N6-octanoyl-L-lysine <=> Dihydrolipoylprotein. [Glycine cleavage system H]-N6-octanoyl-L-lysine + [Fe-S] cluster scaffold protein carrying a [4Fe-4S]2+ cluster + 2 S-Adenosyl-L-methionine + 2 Reduced [2Fe-2S] ferredoxin + 8 H+ <=> Dihydrolipoylprotein + [Fe-S] cluster scaffold protein + 2 Hydrogen sulfide + 4 Fe2+ + 2 L-Methionine + 2 5'-Deoxyadenosine + 2 Oxidized [2Fe-2S] ferredoxin (R12424, EC 2.8.1.8). Catalysed by lipoyl synthase: lipA.

[GDP-Man biosynthesis, Man => GDP-Man (module M01015, partly present)]
1) D-Mannose <=> D-Mannose 6-phosphate. Reaction R01326. No gene is listed for this step.
2) D-Mannose 6-phosphate <=> D-Mannose 1-phosphate (R01818, EC 5.4.2.8). Catalysed by phosphomannomutase / phosphoglucomutase: glmM (NGM10_09745).
3) D-Mannose 1-phosphate <=> GDP-mannose. GTP + D-Mannose 1-phosphate <=> Diphosphate + GDP-mannose (R00885, EC 2.7.7.13). Catalysed by mannose-1-phosphate guanylyltransferase: NGM10_09470.

[Zeaxanthin biosynthesis, lycopene => beta-carotene => zeaxanthin (module M01045, partly present)]
1) Lycopene <=> gamma-Carotene (R05341, EC 5.5.1.19). Catalysed by lycopene beta-cyclase: NGM10_05835.
2) gamma-Carotene <=> beta-Carotene (R03824, EC 5.5.1.19). Catalysed by lycopene beta-cyclase: NGM10_05835.
3) beta-Carotene => beta-Cryptoxanthin. Reaction R07558. No gene is listed for this step.
4) beta-Cryptoxanthin => Zeaxanthin. Reaction R07559. No gene is listed for this step.

[Further reactions]
- Acetoacetyl-[acp] <=> (3R)-3-Hydroxybutanoyl-[acyl-carrier protein]. (3R)-3-Hydroxybutanoyl-[acyl-carrier protein] + NADP+ <=> Acetoacetyl-[acp] + NADPH + H+ (R04533, EC 1.1.1.100). Catalysed by 3-oxoacyl-[acyl-carrier protein] reductase: NGM10_09445, NGM10_14975, NGM10_17950.
- 3-Oxohexanoyl-[acp] <=> (3R)-3-Hydroxyhexanoyl-[acyl-carrier protein]. (3R)-3-Hydroxyhexanoyl-[acyl-carrier protein] + NADP+ <=> 3-Oxohexanoyl-[acp] + NADPH + H+ (R04953, EC 1.1.1.100). Catalysed by 3-oxoacyl-[acyl-carrier protein] reductase: NGM10_09445, NGM10_14975, NGM10_17950.
- 3-Oxooctanoyl-[acp] <=> (3R)-3-Hydroxyoctanoyl-[acyl-carrier protein]. (3R)-3-Hydroxyoctanoyl-[acyl-carrier protein] + NADP+ <=> 3-Oxooctanoyl-[acp] + NADPH + H+ (R04536, EC 1.1.1.100). Catalysed by 3-oxoacyl-[acyl-carrier protein] reductase: NGM10_09445, NGM10_14975, NGM10_17950.
- 3-Oxodecanoyl-[acp] <=> (3R)-3-Hydroxydecanoyl-[acyl-carrier protein]. (3R)-3-Hydroxydecanoyl-[acyl-carrier protein] + NADP+ <=> 3-Oxodecanoyl-[acp] + NADPH (R04534, EC 1.1.1.100). Catalysed by 3-oxoacyl-[acyl-carrier protein] reductase: NGM10_09445, NGM10_14975, NGM10_17950.
- 3-Oxododecanoyl-[acp] <=> (3R)-3-Hydroxydodecanoyl-[acyl-carrier protein]. (3R)-3-Hydroxydodecanoyl-[acyl-carrier protein] + NADP+ <=> 3-Oxododecanoyl-[acp] + NADPH + H+ (R04964, EC 1.1.1.100). Catalysed by 3-oxoacyl-[acyl-carrier protein] reductase: NGM10_09445, NGM10_14975, NGM10_17950.
- 3-Oxotetradecanoyl-[acp] <=> (3R)-3-Hydroxytetradecanoyl-[acyl-carrier protein]. (3R)-3-Hydroxytetradecanoyl-[acyl-carrier protein] + NADP+ <=> 3-Oxotetradecanoyl-[acp] + NADPH + H+ (R04566, EC 1.1.1.100). Catalysed by 3-oxoacyl-[acyl-carrier protein] reductase: NGM10_09445, NGM10_14975, NGM10_17950.
- 3-Oxohexadecanoyl-[acp] <=> (3R)-3-Hydroxypalmitoyl-[acyl-carrier protein]. (3R)-3-Hydroxypalmitoyl-[acyl-carrier protein] + NADP+ <=> 3-Oxohexadecanoyl-[acp] + NADPH + H+ (R04543, EC 1.1.1.100). Catalysed by 3-oxoacyl-[acyl-carrier protein] reductase: NGM10_09445, NGM10_14975, NGM10_17950.
- Acetyl-CoA <=> Malonyl-CoA. ATP + Acetyl-CoA + HCO3- <=> ADP + Orthophosphate + Malonyl-CoA (R00742, EC 6.4.1.2). Catalysed by acetyl-CoA/propionyl-CoA/long-chain acyl-CoA carboxylase, biotin carboxylase, biotin carboxyl carrier protein: NGM10_13845; acetyl-CoA/propionyl-CoA carboxylase carboxyl transferase subunit: NGM10_13940; acetyl-CoA/propionyl-CoA carboxylase, PccX subunit: NGM10_13945.
- trans,trans-Farnesyl diphosphate <=> Presqualene diphosphate. 2 trans,trans-Farnesyl diphosphate <=> Diphosphate + Presqualene diphosphate (R00702, EC 2.5.1.21). Catalysed by farnesyl-diphosphate farnesyltransferase: NGM10_00635.
- Presqualene diphosphate <=> Squalene. Presqualene diphosphate + NADPH + H+ <=> Diphosphate + Squalene + NADP+ (R02872, EC 2.5.1.21). Catalysed by farnesyl-diphosphate farnesyltransferase: NGM10_00635.
- 3-Oxo-OPC8-CoA <=> OPC6-CoA. OPC6-CoA + Acetyl-CoA <=> CoA + 3-Oxo-OPC8-CoA (R07891, EC 2.3.1.16). Catalysed by acetyl-CoA acyltransferase: NGM10_10450.
- 3-Oxo-OPC6-CoA <=> OPC4-CoA. OPC4-CoA + Acetyl-CoA <=> CoA + 3-Oxo-OPC6-CoA (R07895, EC 2.3.1.16). Catalysed by acetyl-CoA acyltransferase: NGM10_10450.
- 3-Oxo-OPC4-CoA <=> (+)-7-Isojasmonic acid CoA. (+)-7-Isojasmonic acid CoA + Acetyl-CoA <=> CoA + 3-Oxo-OPC4-CoA (R07899, EC 2.3.1.16). Catalysed by acetyl-CoA acyltransferase: NGM10_10450.
- (R)-3-Hydroxybutanoyl-CoA <=> Crotonoyl-CoA. (R)-3-Hydroxybutanoyl-CoA <=> Crotonoyl-CoA + H2O (R03027, EC 4.2.1.55). Catalysed by 3-hydroxybutyryl-CoA dehydratase: NGM10_04915.
- (2S)-Ethylmalonyl-CoA <=> (2R)-Ethylmalonyl-CoA (R09979, EC 5.1.99.1). Catalysed by methylmalonyl-CoA/ethylmalonyl-CoA epimerase: mce.
- 2-Oxoglutarate <=> L-Glutamate. L-Glutamate + NADP+ + H2O <=> 2-Oxoglutarate + Ammonia + NADPH + H+ (R00248, EC 1.4.1.3). Catalysed by glutamate dehydrogenase (NAD(P)+): NGM10_00525, NGM10_00530, NGM10_14115.
- D-Erythrose 4-phosphate + Glycerone phosphate <=> Sedoheptulose 1,7-bisphosphate. Sedoheptulose 1,7-bisphosphate <=> Glycerone phosphate + D-Erythrose 4-phosphate (R01829, EC 4.1.2.13). Catalysed by fructose-bisphosphate aldolase, class I: NGM10_00615.
- D-Ribose 5-phosphate <=> D-Ribulose 5-phosphate (R01056, EC 5.3.1.6). Catalysed by ribose 5-phosphate isomerase A: rpiA (NGM10_07550).
- 7,8-Dihydroneopterin 3'-triphosphate <=> 7,8-Dihydroneopterin. 7,8-Dihydroneopterin 3'-triphosphate + 3 H2O <=> 7,8-Dihydroneopterin + 3 Orthophosphate (R04620, EC 3.1.3.1). Catalysed by alkaline phosphatase D: family.
- 7,8-Dihydroneopterin <=> 6-(Hydroxymethyl)-7,8-dihydropterin. 7,8-Dihydroneopterin <=> Glycolaldehyde + 6-(Hydroxymethyl)-7,8-dihydropterin (R03504, EC 4.1.2.25). Catalysed by dihydroneopterin aldolase: NGM10_07325.
- 6-(Hydroxymethyl)-7,8-dihydropterin <=> 6-Hydroxymethyl-7,8-dihydropterin diphosphate. ATP + 6-(Hydroxymethyl)-7,8-dihydropterin <=> AMP + 6-Hydroxymethyl-7,8-dihydropterin diphosphate (R03503, EC 2.7.6.3). Catalysed by 2-amino-4-hydroxy-6-hydroxymethyldihydropteridine diphosphokinase: NGM10_02215.
- 6-(Hydroxymethyl)-7,8-dihydropterin <=> Dihydropteroate. 6-(Hydroxymethyl)-7,8-dihydropterin + 4-Aminobenzoate <=> Dihydropteroate + H2O (R03066, EC 2.5.1.15). Catalysed by dihydropteroate synthase: folP (NGM10_02220); dihydrofolate synthase / dihydropteroate synthase: folP (NGM10_04630).
- 6-Hydroxymethyl-7,8-dihydropterin diphosphate <=> Dihydropteroate. 6-Hydroxymethyl-7,8-dihydropterin diphosphate + 4-Aminobenzoate <=> Diphosphate + Dihydropteroate (R03067, EC 2.5.1.15). Catalysed by dihydropteroate synthase: folP; dihydrofolate synthase / dihydropteroate synthase: folP.
- Dihydropteroate <=> Dihydrofolate. ATP + Dihydropteroate + L-Glutamate <=> ADP + Orthophosphate + Dihydrofolate (R02237, EC 6.3.2.12). Catalysed by dihydrofolate synthase / dihydropteroate synthase: folP.
- 5'-Methylthioadenosine <=> S-Methyl-5-thio-D-ribose 1-phosphate. 5'-Methylthioadenosine + Orthophosphate <=> Adenine + S-Methyl-5-thio-D-ribose 1-phosphate (R01402, EC 2.4.2.28). Catalysed by 5'-methylthioadenosine phosphorylase: mtnP (NGM10_05265).
- Geranylgeranyl diphosphate <=> Prephytoene diphosphate. 2 Geranylgeranyl diphosphate <=> Diphosphate + Prephytoene diphosphate (R02065, EC 2.5.1.32). Catalysed by 15-cis-phytoene synthase: NGM10_02430, NGM10_11625.
- Prephytoene diphosphate <=> 15-cis-Phytoene. Prephytoene diphosphate <=> Diphosphate + 15-cis-Phytoene (R04218, EC 2.5.1.32). Catalysed by 15-cis-phytoene synthase: NGM10_02430, NGM10_11625.
- 5-Oxopentanoate <=> Glutarate. 5-Oxopentanoate + NAD+ + H2O <=> Glutarate + NADH + H+ (R02401, EC 1.2.1.20). Catalysed by succinate-semialdehyde dehydrogenase / glutarate-semialdehyde dehydrogenase: NGM10_16980, NGM10_18070.
- Glutaryl-CoA <=> Crotonoyl-CoA. Glutaryl-CoA + Electron-transferring flavoprotein <=> Crotonoyl-CoA + Reduced electron-transferring flavoprotein + CO2 (R02488, EC 1.3.8.6). Catalysed by glutaryl-CoA dehydrogenase: NGM10_07680.
- L-2-Aminoadipate <=> 2-Oxoadipate. L-2-Aminoadipate + 2-Oxoglutarate <=> 2-Oxoadipate + L-Glutamate (R01939, EC 2.6.1.39). Catalysed by 2-aminoadipate transaminase: NGM10_11595.
- alpha-D-Glucose 6-phosphate <=> beta-D-Glucose 6-phosphate (R02739, EC 5.3.1.9). Catalysed by glucose-6-phosphate isomerase: NGM10_12300.
- 2-Phosphoglycolate <=> Glycolate. 2-Phosphoglycolate + H2O <=> Glycolate + Orthophosphate (R01334, EC 3.1.3.18). Catalysed by phosphoglycolate phosphatase: NGM10_12060, NGM10_13545; phosphoglycolate phosphatase: NGM10_15040.
- Glyoxylate + L-Glutamate <=> 2-Oxoglutarate + Glycine. Glycine + 2-Oxoglutarate <=> Glyoxylate + L-Glutamate (R00372, EC 2.6.1.44, 2.6.1.-). Catalysed by alanine-glyoxylate transaminase / serine-glyoxylate transaminase / serine-pyruvate transaminase: NGM10_15160; 2-aminoadipate transaminase: NGM10_11595.
- Glyoxylate <=> Glycine. L-Alanine + Glyoxylate <=> Pyruvate + Glycine (R00369, EC 2.6.1.44, 2.6.1.-). Catalysed by alanine-glyoxylate transaminase / serine-glyoxylate transaminase / serine-pyruvate transaminase: NGM10_15160; 2-aminoadipate transaminase: NGM10_11595.
